Setaria_italica_SEED_model (dengxiao01/model_contorl): Cutin, suberine and wax biosynthesis
Organism: Setaria italica
6 reactions and 2 genes.
The model file names no subsystems; reactions are grouped by the subsystem or pathway that their identifiers have in BiGG, VMH, KEGG or MetaCyc, so a group may be only a fragment of its pathway.

1. Hexadecanoic acid:fatty acid omega-hydroxylase (rxn16289_c0), EC 1.14.-.-, 1.14.13.-
   NADPH + O2 + H+ + Palmitate => H2O + NADP + 16-Hydroxypalmitate  (cytosol_0)
   Genes: Si009766m or Si020195m

2. Hexadecanoic acid:fatty acid omega-hydroxylase (rxn16289_r0), EC 1.14.-.-, 1.14.13.-
   NADPH + O2 + H+ + Palmitate => H2O + NADP + 16-Hydroxypalmitate  (endoplasmic_Reticulum_0)
   Genes: Si009766m or Si020195m

3. cis 9 10 epoxystearate NADPH oxygen oxidoreductase 18 hydroxylating (rxn16291_c0), EC 1.14.-.-, 1.14.13.-
   NADPH + O2 + H+ + 8-(3-octyloxiran-2-yl)octanoate => H2O + NADP + 18,9(10)-HEpSTA(1-)  (cytosol_0)
   Genes: Si009766m or Si020195m

4. cis 9 10 epoxystearate NADPH oxygen oxidoreductase 18 hydroxylating r0 (rxn16291_r0), EC 1.14.-.-, 1.14.13.-
   NADPH + O2 + H+ + 8-(3-octyloxiran-2-yl)octanoate => H2O + NADP + 18,9(10)-HEpSTA(1-)  (endoplasmic_Reticulum_0)
   Genes: Si009766m or Si020195m

5. 9,10-dihydroxystearate,NADPH:oxygen oxidoreductase (18-hydroxylating) (rxn16300_c0), EC 1.14.-.-, 1.14.13.-
   NADPH + O2 + H+ + 9,10-Dihydroxystearic acid => H2O + NADP + 9,10,18-Trihydroxystearate  (cytosol_0)
   Genes: Si009766m or Si020195m

6. 9,10-dihydroxystearate,NADPH:oxygen oxidoreductase (18-hydroxylating) (rxn16300_r0), EC 1.14.-.-, 1.14.13.-
   NADPH + O2 + H+ + 9,10-Dihydroxystearic acid => H2O + NADP + 9,10,18-Trihydroxystearate  (endoplasmic_Reticulum_0)
   Genes: Si009766m or Si020195m